One subsystem of P. vulgatus ATCC 8482 (complicatedZ/CGP), a genome-scale metabolic model of an organism or community that the file does not name: 14 reactions and 13 genes.
The model file names no subsystems; reactions are grouped by the subsystem or pathway that their identifiers have in BiGG, VMH, KEGG or MetaCyc, so a group may be only a fragment of its pathway.

1. 4-imidazolone-5-propanoate amidohydrolase, EC 3.5.2.7
   H2O + H+ + 4-Imidazolone-5-propanoate → N-Formimino-L-glutamate  (cytosol)
   Genes: AOEDCJNG_00354

2. 5-Formiminotetrahydrofolate:L-glutamate N-formiminotransferase, EC 2.1.2.5
   L-Glutamate + 5-Formiminotetrahydrofolate ⇌ Tetrahydrofolate + N-Formimino-L-glutamate  (cytosol)
   Genes: AOEDCJNG_00352 or AOEDCJNG_00352

3. 4,5-Dihydro-4-oxo-5-imidazolepropanoate hydro-lyase, EC 4.2.1.49
   H+ + 4-Imidazolone-5-propanoate ⇌ H2O + Urocanate  (cytosol)
   Genes: AOEDCJNG_00350

4. 5-Amino-2-oxopentanoate:2-oxoglutarate aminotransferase, EC 2.6.1.9
   2-Oxoglutarate + L-histidinol-phosphate ⇌ L-Glutamate + imidazole acetol-phosphate  (cytosol)
   Genes: AOEDCJNG_02439

5. 1-(5-phospho-D-ribosyl)-ATP:diphosphate phospho-alpha-D-ribosyl-transferase, EC 2.4.2.17
   ATP + PRPP → PPi + H+ + Phosphoribosyl-ATP  (cytosol)
   Genes: AOEDCJNG_02437

6. Phosphoribosyl-ATP pyrophosphohydrolase, EC 3.6.1.31
   H2O + Phosphoribosyl-ATP → PPi + 2 H+ + Phosphoribosyl-AMP  (cytosol)
   Genes: AOEDCJNG_03979

7. 1-(5-phospho-D-ribosyl)-AMP 1,6-hydrolase, EC 3.5.4.19
   H2O + Phosphoribosyl-AMP ⇌ phosphoribosylformiminoaicar-phosphate  (cytosol)
   Genes: AOEDCJNG_03979

8. N-(5'-Phospho-D-ribosylformimino)-5-amino-1- (5''-phospho-D-ribosyl)-4-imidazolecarboxamide ketol-isomerase, EC 5.3.1.16
   H+ + phosphoribosylformiminoaicar-phosphate ⇌ phosphoribulosylformimino-AICAR-phosphate  (cytosol)
   Genes: AOEDCJNG_03977

9. Imidazole-glycerol-3-phosphate synthase, EC 2.4.2.-, 4.1.3.-, 4.3.2.10
   L-Glutamine + phosphoribulosylformimino-AICAR-phosphate → L-Glutamate + 2 H+ + D-erythro-imidazol-glycerol-phosphate + AICAR  (cytosol)
   Genes: AOEDCJNG_03976 or AOEDCJNG_03978

10. D-erythro-1-(Imidazol-4-yl)glycerol 3-phosphate hydro-lyase, EC 4.2.1.19
   D-erythro-imidazol-glycerol-phosphate → H2O + imidazole acetol-phosphate  (cytosol)
   Genes: AOEDCJNG_02440

11. L-Histidinol-phosphate phosphohydrolase, EC 3.1.3.15
   H2O + L-histidinol-phosphate → Phosphate + L-Histidinol  (cytosol)
   Genes: AOEDCJNG_02440 or AOEDCJNG_04160

12. L-Histidinol:NAD+ oxidoreductase, EC 1.1.1.23
   NAD + L-Histidinol ⇌ NADH + H+ + L-Histidinal  (cytosol)
   Genes: AOEDCJNG_02438

13. L-Histidinal:NAD+ oxidoreductase, EC 1.1.1.23
   H2O + NAD + L-Histidinal → NADH + 2 H+ + L-Histidine  (cytosol)
   Genes: AOEDCJNG_02438

14. L-histidine ammonia-lyase (urocanate-forming), EC 4.3.1.3
   L-Histidine → NH3 + Urocanate  (cytosol)
   Genes: AOEDCJNG_00356

Subsystem: Histidine metabolism